# RNA polymerase - Synechococcus sp. CC9311
KEGG pathway syg03020
Organism: Synechococcus sp. CC9311 (Prokaryotes > Bacteria > Cyanobacteriota > Synechococcus)
The steps and any description are KEGG's general ones. This genome's genes are matched to them by orthology.
Class: Genetic Information Processing > Transcription

## Genes
* rpoB (sync_2358): DNA-directed RNA polymerase, beta subunit [K03043; EC 2.7.7.6]
* rpoC2 (sync_2356): DNA-directed RNA polymerase, beta'' subunit [K03046; EC 2.7.7.6]
* rpoC1 (sync_2357): DNA-directed RNA polymerase, gamma subunit [K03046; EC 2.7.7.6]
* rpoA (sync_0414): DNA-directed RNA polymerase, alpha subunit [K03040; EC 2.7.7.6]
* sync_2269: putative DNA-directed RNA polymerase, omega subunit [K03060; EC 2.7.7.6]
